phenylethanol biosynthesis in Enterobacter hormaechei
Subsystem of Enterobacter-Hormaechei (paromita98/RECONSTRUCTION-OF-GENOME-SCALE-METABOLIC-MODEL), a genome-scale metabolic model of Enterobacter hormaechei. It holds 35 reactions and 5 genes.

- NAD + Ethanol <-> H+ + NADH + Acetaldehyde in the cytosol. Ethanol:NAD+ oxidoreductase (EC 1.1.1.1), encoded by NZ_CP035385_1_2650316_2652928 or NZ_CP035385_1_4024958_4026064. KEGG R00754; MetaNetX MNXR95725.
- NAD + Glycerol <-> H+ + NADH + D-Glyceraldehyde in the cytosol. Glycerol:NAD+ oxidoreductase (EC 1.1.1.1), encoded by NZ_CP035385_1_2650316_2652928 or NZ_CP035385_1_4016296_4017114 or NZ_CP035385_1_4024958_4026064. KEGG R01036; MetaNetX MNXR95709.
- NAD + Retinol <-> H+ + NADH + Retinal in the cytosol. Retinol:NAD+ oxidoreductase (EC 1.1.1.1), encoded by NZ_CP035385_1_2650316_2652928 or NZ_CP035385_1_4024958_4026064. KEGG R02124; MetaNetX MNXR103439.
- H2O + O2 + Tryptamine -> H2O2 + NH3 + Indoleacetaldehyde in the cytosol. Tryptamine:oxygen oxidoreductase(deaminating)(flavin-containing) (EC 1.4.3.21, 1.4.3.4, 1.4.3.9), encoded by NZ_CP035385_1_2216473_2214236. KEGG R02173; MetaNetX MNXR104952.
- H+ + NADH + Propanal <-> NAD + Optal in the cytosol. Propane-1,3-diol:NAD+ 1-oxidoreductase (EC 1.1.1.1), encoded by NZ_CP035385_1_2650316_2652928 or NZ_CP035385_1_4024958_4026064 or NZ_CP035385_1_4749093_4750232. KEGG R02377; MetaNetX MNXR95727.
- H2O + O2 + Tyramine -> H2O2 + NH3 + 4-Hydroxyphenylacetaldehyde in the cytosol. Tyramine:oxygen oxidoreductase(deaminating)(flavin-containing) (EC 1.4.3.21, 1.4.3.4, 1.4.3.9), encoded by NZ_CP035385_1_2216473_2214236. KEGG R02382; MetaNetX MNXR104996.
- NAD + Tyrosol <-> H+ + NADH + 4-Hydroxyphenylacetaldehyde in the cytosol. 4-Hydroxyphenylethanol:NAD+ oxidoreductase (EC 1.1.1.1), encoded by NZ_CP035385_1_2650316_2652928 or NZ_CP035385_1_4024958_4026064. KEGG R04304; MetaNetX MNXR108795.
- H2O + O2 + Aminoacetone -> H2O2 + NH3 + 2-Oxopropanal in the cytosol. Aminoacetone:oxygen oxidoreductase(deaminating)(flavin-containing) (EC 1.4.3.21, 1.4.3.4, 1.4.3.9), encoded by NZ_CP035385_1_2216473_2214236. KEGG R02529; MetaNetX MNXR95149.
- H2O + O2 + Arterenol -> H2O2 + NH3 + 3,4-Dihydroxymandelaldehyde in the cytosol. 4-[(1R)-2-Amino-1-hydroxyethyl]-1,2-benzenediol:oxygen oxidoreductase(deaminating)(flavin-containing) (EC 1.4.3.21, 1.4.3.4, 1.4.3.9), encoded by NZ_CP035385_1_2216473_2214236. KEGG R02532; MetaNetX MNXR94988.
- NAD + 3,4-Dihydroxyphenylethyleneglycol <-> H+ + NADH + 3,4-Dihydroxymandelaldehyde in the cytosol. 3,4-Dihydroxyphenylethyleneglycol:NAD+ oxidoreductase (EC 1.1.1.1), encoded by NZ_CP035385_1_2650316_2652928 or NZ_CP035385_1_4024958_4026064. KEGG R04880; MetaNetX MNXR94833.
- NAD + 2-phenylethanol <-> H+ + NADH + alpha-Tolualdehyde in the cytosol. Phenylethylalcohol:NAD+ oxidoreductase (EC 1.1.1.1), encoded by NZ_CP035385_1_2650316_2652928 or NZ_CP035385_1_4024958_4026064. KEGG R02611; MetaNetX MNXR95722.
- H2O + O2 + Phenethylamine -> H2O2 + NH3 + alpha-Tolualdehyde in the cytosol. Phenethylamine:oxygen oxidoreductase (deaminating) (EC 1.4.3.21, 1.4.3.4, 1.4.3.9), encoded by NZ_CP035385_1_2216473_2214236. KEGG R02613; MetaNetX MNXR102461.
- H2O + O2 + Serotonin -> H2O2 + NH3 + 5-Hydroxyindoleacetaldehyde in the cytosol. 5-Hydroxytryptamine:oxygen oxidoreductase(deaminating)(flavin-containing) (EC 1.4.3.21, 1.4.3.4, 1.4.3.9), encoded by NZ_CP035385_1_2216473_2214236. KEGG R02908; MetaNetX MNXR95082.
- H2O + O2 + L-Adrenaline -> H2O2 + 3,4-Dihydroxymandelaldehyde + Methanamine in the cytosol. 4-[(1R)-1-Hydroxy-2-(methylamino)ethyl]-1,2-benzenediol:oxygen oxidoreductase(deaminating)(flavin-containing) (EC 1.4.3.21, 1.4.3.4, 1.4.3.9), encoded by NZ_CP035385_1_2216473_2214236. KEGG R02919; MetaNetX MNXR107825.
- H2O + O2 + N-Acetylputrescine -> H2O2 + NH3 + N4-Acetylaminobutanal in the cytosol. N-Acetylputrescine:oxygen oxidoreductase(deaminating)(flavin-containing) (EC 1.4.3.21, 1.4.3.4, 1.4.3.9), encoded by NZ_CP035385_1_2216473_2214236. KEGG R04025; MetaNetX MNXR95900.
- H2O + O2 + Dopamine -> H2O2 + NH3 + Protocatechuatealdehyde in the cytosol. 4-(2-Aminoethyl)-1,2-benzenediol:oxygen oxidoreductase(deaminating)(flavin-containing) (EC 1.4.3.21, 1.4.3.4, 1.4.3.9), encoded by NZ_CP035385_1_2216473_2214236. KEGG R04300; MetaNetX MNXR94989.
- H2O + O2 + 3-Methylhistamine -> H2O2 + NH3 + Methylimidazoleacetaldehyde in the cytosol. N-Methylhistamine:oxygen oxidoreductase (deaminating) (copper-containing) (EC 1.4.3.21, 1.4.3.4, 1.4.3.9), encoded by NZ_CP035385_1_2216473_2214236. KEGG R04674; MetaNetX MNXR109037.
- NAD + 5beta-Cholestane-3alpha,7alpha,26-triol <-> H+ + NADH + 3alpha,7alpha-Dihydroxy-5beta-cholestan-26-al in the cytosol. rxn03282 (EC 1.1.1.1), encoded by NZ_CP035385_1_2650316_2652928 or NZ_CP035385_1_4024958_4026064. KEGG R04805; MetaNetX MNXR109129.
- H2O + O2 + 3-Methoxytyramine -> H2O2 + NH3 + 3-Methoxy-4-hydroxyphenylacetaldehyde in the cytosol. 3-Methoxytyramine:oxygen oxidoreductase (deaminating) (copper-containing) (EC 1.4.3.21, 1.4.3.4, 1.4.3.9), encoded by NZ_CP035385_1_2216473_2214236. KEGG R04890; MetaNetX MNXR94931.
- H2O + O2 + L-Normetanephrine -> H2O2 + NH3 + 3-Methoxy-4-hydroxyphenylglycolaldehyde in the cytosol. L-Normetanephrine:oxygen oxidoreductase (deaminating) (copper-containing) (EC 1.4.3.21, 1.4.3.4, 1.4.3.9), encoded by NZ_CP035385_1_2216473_2214236. KEGG R04893; MetaNetX MNXR109198.
- H2O + O2 + L-Metanephrine -> H2O2 + Methanamine + 3-Methoxy-4-hydroxyphenylglycolaldehyde in the cytosol. L-Metanephrine:oxygen oxidoreductase (deaminating) (flavin-containing) (EC 1.4.3.21, 1.4.3.4, 1.4.3.9), encoded by NZ_CP035385_1_2216473_2214236. KEGG R04894; MetaNetX MNXR109199.
- O2 + 3-Hydroxykynurenamine -> H2O2 + NH3 + Quinoline-4,8-diol in the cytosol. 3-Hydroxykynurenamine:oxygen oxidoreductase(deaminating)(flavin-containing) (EC 1.4.3.21, 1.4.3.4, 1.4.3.9), encoded by NZ_CP035385_1_2216473_2214236. KEGG R04907; MetaNetX MNXR94907.
- O2 + 5-Hydroxykynurenamine -> H2O2 + NH3 + Quinoline-4,6-diol in the cytosol. 5-Hydroxykynurenamine:oxygen oxidoreductase(deaminating)(flavin-containing) (EC 1.4.3.21, 1.4.3.4, 1.4.3.9), encoded by NZ_CP035385_1_2216473_2214236.
- NAD + Isoamyl alcohol <-> H+ + NADH + 3-Methylbutanal in the cytosol. 3-Methylbutanol:NAD(P) oxidoreductase (EC 1.1.1.1), encoded by NZ_CP035385_1_2650316_2652928 or NZ_CP035385_1_4024958_4026064. MetaNetX MNXR95720.
- NAD + 1-Naphthalenemethanol <-> H+ + NADH + 1-Naphthaldehyde in the cytosol. 1-hydroxymethylnaphthalene:NAD+ oxidoreductase (EC 1.1.1.1), encoded by NZ_CP035385_1_2650316_2652928 or NZ_CP035385_1_4024958_4026064. KEGG R06917; MetaNetX MNXR110642.
- NAD + (2-Naphthyl)methanol <-> H+ + NADH + 2-Naphthaldehyde in the cytosol. (2-naphthyl)methanol:NAD+ oxidoreductase (EC 1.1.1.1), encoded by NZ_CP035385_1_2650316_2652928 or NZ_CP035385_1_4024958_4026064. KEGG R06927; MetaNetX MNXR110652.
- H+ + NADH + Chloral hydrate -> H2O + NAD + Trichloroethanol in the cytosol. Trichloroethanol:NAD+ oxidoreductase (EC 1.1.1.1), encoded by NZ_CP035385_1_2650316_2652928 or NZ_CP035385_1_4024958_4026064. KEGG R07105; MetaNetX MNXR110813.
- H+ + NADH + Aldophosphamide <-> NAD + Alcophosphamide in the cytosol. alcophosphamide:NAD+ oxidoreductase (EC 1.1.1.1), encoded by NZ_CP035385_1_2650316_2652928 or NZ_CP035385_1_4024958_4026064. KEGG R08281; MetaNetX MNXR111836.
- NAD + 2-Phenyl-1,3-propanediol monocarbamate <-> H+ + NADH + 3-Carbamoyl-2-phenylpropionaldehyde in the cytosol. 2-phenyl-1,3-propanediol monocarbamate:NAD+ oxidoreductase (EC 1.1.1.1), encoded by NZ_CP035385_1_2650316_2652928 or NZ_CP035385_1_4024958_4026064. KEGG R08306; MetaNetX MNXR111858.
- NAD + 4-Hydroxy-5-phenyltetrahydro-1,3-oxazin-2-one <-> H+ + NADH + 5-Phenyl-1,3-oxazinane-2,4-dione in the cytosol. 4-hydroxy-5-phenyltetrahydro-1,3-oxazin-2-one:NAD+ oxidoreductase (EC 1.1.1.1), encoded by NZ_CP035385_1_2650316_2652928 or NZ_CP035385_1_4024958_4026064. KEGG R08310; MetaNetX MNXR111862.
- H2O + O2 + Didemethylcitalopram -> H2O2 + NH3 + Citalopram aldehyde in the cytosol. didemethylcitalopram:oxygen oxidoreductase(deaminating)(flavin-containing) (EC 1.4.3.21, 1.4.3.4, 1.4.3.9), encoded by NZ_CP035385_1_2216473_2214236. KEGG R08348; MetaNetX MNXR97217.
- H2O + O2 + Citalopram -> H2O2 + Citalopram aldehyde + (CH3)2NH in the cytosol. Citalopram:oxygen oxidoreductase(deaminating)(flavin-containing) (EC 1.4.3.21, 1.4.3.4, 1.4.3.9), encoded by NZ_CP035385_1_2216473_2214236. KEGG R08346; MetaNetX MNXR111897.
- H2O + O2 + Demethylcitalopram -> H2O2 + Methanamine + Citalopram aldehyde in the cytosol. Demethylcitalopram:oxygen oxidoreductase(deaminating)(flavin-containing) (EC 1.4.3.21, 1.4.3.4, 1.4.3.9), encoded by NZ_CP035385_1_2216473_2214236. KEGG R08347; MetaNetX MNXR111898.
- NAD + trans-3-Chloro-2-propene-1-ol <-> H+ + NADH + 3-Chloroallyl aldehyde in the cytosol. trans-3-Chloro-2-propene-1-ol:NAD+ oxidoreductase (EC 1.1.1.1), encoded by NZ_CP035385_1_2650316_2652928 or NZ_CP035385_1_4024958_4026064. KEGG R05233; MetaNetX MNXR109409.
- NAD + cis-3-Chloro-2-propene-1-ol <-> H+ + NADH + cis-3-Chloroallyl aldehyde in the cytosol. cis-3-Chloro-2-propene-1-ol:NAD+ oxidoreductase (EC 1.1.1.1), encoded by NZ_CP035385_1_2650316_2652928 or NZ_CP035385_1_4024958_4026064. KEGG R05234; MetaNetX MNXR109410.